Nucleotide interconversion in Acinetobacter baumannii Naval 82
Subsystem of AGORA2 Acinetobacter baumannii Naval 82, a genome-scale metabolic model of Acinetobacter baumannii Naval 82, version 2.01. It holds 57 reactions and 33 genes.

reaction | equation | compartment | EC | gene rule | PMID
Adenylate Kinase | AMP + ATP <-> 2 ADP | cytosol | 2.7.4.3 | 903921.3.3732_17.peg | -
Adentylate Kinase (GTP) | AMP + GTP <-> ADP + GDP | cytosol | 2.7.4.10, 2.7.4.4 | 903921.3.3732_17.peg | -
Adenylate Cyclase | ATP -> 3,5-cyclic AMP(1-) + Diphosphate | cytosol | 4.6.1.1 | (ACINNAV82_RS20475 or ACINNAV82_RS19270) or (ACINNAV82_RS20475 or ACINNAV82_RS19270) | -
ADPribose Diphosphatase | ADPribose + H2O -> AMP + 2 H+ + alpha-D-Ribose 5-phosphate | cytosol | 3.6.1.13 | ACINNAV82_RS23815 or ACINNAV82_RS10130 | -
Adenylosuccinate Synthase | L-aspartate + GTP + IMP -> N6-(1,2-Dicarboxyethyl)-AMP + GDP + 2 H+ + phosphate | cytosol | 6.3.4.4 | 903921.3.3652.peg | -
Ap4A hydrolase | P(1),P(4)-bis(5-adenosyl) tetraphosphate(4-) + H2O -> 2 ADP + 2 H+ | cytosol | 3.6.1.41 | ACINNAV82_RS07970 | -
3, 5-Bisphosphate Nucleotidase | H2O + adenosine 3,5-bismonophosphate(4-) -> AMP + phosphate | cytosol | 3.1.3.7, 3.1.3.97 | ACINNAV82_RS19220 | -
Cytidylate Kinase (CMP) | ATP + CMP <-> ADP + CDP | cytosol | 2.7.4.14, 2.7.4.25 | ACINNAV82_RS15495 | -
adenylate kinase (CTP) | AMP + CTP <-> ADP + CDP | cytosol | - | 903921.3.3732_17.peg | -
Nucleoside-Diphosphate Kinase (ATP:CDP) | ATP + CDP <-> ADP + CTP | cytosol | 2.7.4.6 | ACINNAV82_RS18350 | -
dCTP deaminase | CTP + H2O + H+ -> Ammonium + UTP | cytosol | 3.5.4.13 | ACINNAV82_RS13570 | -
CTP Synthase (NH3) | ATP + Ammonium + UTP -> ADP + CTP + 2 H+ + phosphate | cytosol | 6.3.4.2 | ACINNAV82_RS19000 | -
Nucleoside-Diphosphate Kinase (ATP:UDP) | ATP + UDP <-> ADP + UTP | cytosol | 2.7.4.6 | 903921.3.2697_16.peg | -
Uridine triphosphate:AMP phosphotransferase | AMP + UTP <-> ADP + UDP | cytosol | 2.7.4.10 | 903921.3.3732_17.peg | -
Ribonucleoside-Diphosphate Reductase (CDP) | CDP + Reduced thioredoxin -> dCDP + H2O + Oxidized thioredoxin | cytosol | 1.17.4.1 | ACINNAV82_RS13370 or ACINNAV82_RS13380 | -
adenylate kinase (dCTP) | AMP + dCTP <-> ADP + dCDP | cytosol | - | 903921.3.3732_17.peg | -
Cytidylate Kinase (dCMP) | ATP + dCMP <-> ADP + dCDP | cytosol | 2.7.4.13, 2.7.4.14, 2.7.4.25 | ACINNAV82_RS15495 | -
Nucleoside-Diphosphate Kinase (ATP:dCDP) | ATP + dCDP <-> ADP + dCTP | cytosol | 2.7.4.6 | ACINNAV82_RS18350 | -
dCTP deaminase | dCTP + H2O + H+ -> dUTP + Ammonium | cytosol | 3.5.4.13 | ACINNAV82_RS13570 | -
adenylate kinase (dUTP) | AMP + dUTP <-> ADP + dUDP | cytosol | - | 903921.3.3732_17.peg | -
Nucleoside-Diphosphate Kinase (ATP:dUDP) | ATP + dUDP <-> ADP + dUTP | cytosol | 2.7.4.6 | ACINNAV82_RS18350 | -
Deoxyguanylate Kinase (dGMP:ATP) | ATP + dGMP <-> ADP + dGDP | cytosol | 2.7.4.12, 2.7.4.13, 2.7.4.8 | ACINNAV82_RS16010 or ACINNAV82_RS17075 | -
adenylate kinase (dGTP) | AMP + dGTP <-> ADP + dGDP | cytosol | - | 903921.3.3732_17.peg | -
Nucleoside-Diphosphate Kinase (ATP:dGDP) | ATP + dGDP <-> ADP + dGTP | cytosol | 2.7.4.6 | ACINNAV82_RS18350 | -
Nucleoside triphosphate tripolyhydrolase | dGTP + H2O -> Deoxyguanosine + triphosphate(5-) | cytosol | 3.1.5.1 | ACINNAV82_RS05280 | -
adenylate kinase (Inorganic triphosphate) | AMP + triphosphate(5-) <-> ADP + Diphosphate | cytosol | 2.7.4.3 | ACINNAV82_RS23100 | -
Deoxyuridine Phosphorylase | Deoxyuridine + phosphate <-> 2-Deoxy-D-ribose 1-phosphate + uracil | cytosol | 2.4.2.1, 2.4.2.2, 2.4.2.3, 2.4.2.4 | ACINNAV82_RS10750 | -
hypoxanthine dehydrogenase | H2O + Hypoxanthine + NAD+ -> H+ + NADH + Xanthine | cytosol | 1.17.1.4 | ACINNAV82_RS22070 or ACINNAV82_RS22065 or ACINNAV82_RS22065 | -
Purine-Nucleoside Phosphorylase (Xanthosine) | phosphate + xanthosine <-> alpha-D-Ribose 1-phosphate + Xanthine | cytosol | 2.4.2.-, 2.4.2.1 | ACINNAV82_RS10750 | -
Purine-Nucleoside Phosphorylase (Adenosine) | Adenosine + phosphate <-> Adenine + alpha-D-Ribose 1-phosphate | cytosol | 2.4.2.1 | ACINNAV82_RS10750 | -
IMP Dehydrogenase | H2O + IMP + NAD+ -> H+ + NADH + Xanthosine 5-phosphate | cytosol | 1.1.1.205 | 903921.3.1903_21.peg | -
GMP Synthase | ATP + L-glutamine + H2O + Xanthosine 5-phosphate -> AMP + L-glutamate + GMP + 2 H+ + Diphosphate | cytosol | 6.3.5.2 | 903921.3.3335_17.peg | -
Guanylate Kinase (GMP:ATP) | ATP + GMP <-> ADP + GDP | cytosol | 2.7.4.8 | ACINNAV82_RS17075 or ACINNAV82_RS16010 | -
guanylate kinase (GMPdATP) | dATP + GMP <-> dADP + GDP | cytosol | 2.7.4.8 | ACINNAV82_RS17075 or ACINNAV82_RS16010 | -
adenylate kinase (dATP) | AMP + dATP <-> ADP + dADP | cytosol | - | 903921.3.3732_17.peg | -
Nucleoside-Diphosphate Kinase (ATP:dADP) | ATP + dADP <-> ADP + dATP | cytosol | 2.7.4.6 | ACINNAV82_RS18350 | -
ATP:AMP Phosphotransferase Ec:2.7.4.11 | ATP + dAMP(2-) <-> ADP + dADP | cytosol | 2.7.4.11 | ACINNAV82_RS23100 | -
5-Nucleotidase (GMP) | GMP + H2O -> Guanosine + phosphate | cytosol | 3.1.3.5 | ACINNAV82_RS05195 | -
5-Nucleotidase (XMP) | H2O + Xanthosine 5-phosphate -> phosphate + xanthosine | cytosol | 3.1.3.5 | ACINNAV82_RS05195 | -
Nucleoside-Diphosphate Kinase (ATP:GDP) | ATP + GDP <-> ADP + GTP | cytosol | 2.7.4.6 | ACINNAV82_RS18350 | -
5-Nucleotidase (dAMP) | dAMP(2-) + H2O -> 2-deoxyadenosine + phosphate | cytosol | 3.1.3.5, 3.1.3.89 | ACINNAV82_RS05195 | -
Deoxyadenosine Deaminase | 2-deoxyadenosine + H2O + H+ -> Deoxyinosine + Ammonium | cytosol | 3.5.4.4 | ACINNAV82_RS11430 or ACINNAV82_RS10985 | -
5-Nucleotidase (AMP) | AMP + H2O -> Adenosine + phosphate | cytosol | 3.1.3.5 | ACINNAV82_RS05195 | -
5-Nucleotidase (dGMP) | dGMP + H2O -> Deoxyguanosine + phosphate | cytosol | 3.1.3.5, 3.1.3.89 | ACINNAV82_RS05195 | -
guanosine-3,5-bis(diphosphate) 3-diphosphatase | H2O + Guanosine 3,5-bis(diphosphate) -> GDP + Diphosphate | cytosol | 3.1.7.2 | ACINNAV82_RS17065 or ACINNAV82_RS19515 | -
Ribonucleoside-Diphosphate Reductase (ADP) | ADP + Reduced thioredoxin -> dADP + H2O + Oxidized thioredoxin | cytosol | 1.17.4.1 | ACINNAV82_RS13370 or ACINNAV82_RS13380 | -
Ribonucleoside-Diphosphate Reductase (GDP) | GDP + Reduced thioredoxin -> dGDP + H2O + Oxidized thioredoxin | cytosol | 1.17.4.1 | ACINNAV82_RS13370 or ACINNAV82_RS13380 | -
Ribonucleoside-Diphosphate Reductase (UDP) | Reduced thioredoxin + UDP -> dUDP + H2O + Oxidized thioredoxin | cytosol | 1.17.4.1 | ACINNAV82_RS13370 or ACINNAV82_RS13380 | -
Sulfate Adenylyltransferase | ATP + H+ + sulfate -> 5-adenylyl sulfate(2-) + Diphosphate | cytosol | 2.7.7.4 | 903921.3.106_10.peg or 903921.3.107_9.peg | -
Adenylyl-Sulfate Kinase | 5-adenylyl sulfate(2-) + ATP -> ADP + H+ + Phosphoadenosine phosphosulfate | cytosol | 2.7.1.25 | 903921.3.107_9.peg | -
Thymidylate Synthase | dUMP + 5,10-Methylenetetrahydrofolate -> 7,8-Dihydrofolate + dTMP | cytosol | 2.1.1.45 | 903921.3.2736_20.peg | -
DTMP Kinase | ATP + dTMP -> ADP + dTDP | cytosol | 2.7.4.12, 2.7.4.13, 2.7.4.9 | ACINNAV82_RS16445 | -
adenylate kinase (dTTP) | AMP + dTTP <-> ADP + dTDP | cytosol | - | 903921.3.3732_17.peg | -
Nucleoside-Diphosphate Kinase (ATP:dTDP) | ATP + dTDP <-> ADP + dTTP | cytosol | 2.7.4.6 | ACINNAV82_RS18350 | -
UMP Kinase | ATP + UMP <-> ADP + UDP | cytosol | 2.7.4.14, 2.7.4.22, 2.7.4.4 | - | -
ITPcytidine 5-phosphotransferase | Cytidine + ITP(3-) -> CMP + H+ + IDP(3-) | cytosol | 2.7.4.14 | ACINNAV82_RS15495 | -
Nucleoside-Diphosphate Kinase (ATP:IDP) | ATP + IDP(3-) <-> ADP + ITP(3-) | cytosol | 2.7.4.6 | ACINNAV82_RS18350 | -

Genes: 903921.3.3732_17.peg, ACINNAV82_RS23100, ACINNAV82_RS20475, ACINNAV82_RS19270, ACINNAV82_RS23815, ACINNAV82_RS10130, 903921.3.107_9.peg, 903921.3.3652.peg, ACINNAV82_RS07970, ACINNAV82_RS19220, ACINNAV82_RS19000, ACINNAV82_RS15495, ACINNAV82_RS11430, ACINNAV82_RS10985, ACINNAV82_RS13570, ACINNAV82_RS16010, ACINNAV82_RS17075, ACINNAV82_RS16445, ACINNAV82_RS10750, 903921.3.3335_17.peg, ACINNAV82_RS22070, ACINNAV82_RS22065, 903921.3.1903_21.peg, ACINNAV82_RS18350, 903921.3.2697_16.peg, ACINNAV82_RS05195, ACINNAV82_RS05280, ACINNAV82_RS17065, ACINNAV82_RS19515, ACINNAV82_RS13370, ACINNAV82_RS13380, 903921.3.106_10.peg, 903921.3.2736_20.peg